Valine, leucine and isoleucine degradation - Curtobacterium sp. TC1
KEGG pathway curo00280
Organism: Curtobacterium sp. TC1 (Prokaryotes > Bacteria > Actinomycetota > Curtobacterium)
Projected from a reference pathway through KEGG orthologs, so not all of it need apply to this organism.
Only part of this genome's gene assignments is listed here.
Class: Metabolism > Amino acid metabolism

## Reactions
  Enzyme N6-(dihydrolipoyl)lysine => Enzyme N6-(lipoyl)lysine. Enzyme N6-(dihydrolipoyl)lysine + NAD+ <=> Enzyme N6-(lipoyl)lysine + NADH + H+ (R07618, EC 1.8.1.4). Catalysed by dihydrolipoyl dehydrogenase: lpdA (KZI27_10045).
